iJV803_M_album_BG8_GEM (juanvillada/iJV803): D-Alanine metabolism
Organism: an organism or community that the file does not name
3 reactions and 2 genes.
The model file names no subsystems; reactions are grouped by the subsystem or pathway that their identifiers have in BiGG, VMH, KEGG or MetaCyc, so a group may be only a fragment of its pathway.

1. L-Alanine racemase, EC 5.1.1.1
   L-Alanine-c ⇌ D-Alanine-c  (cytosol)
   Genes: Malb_1506

2. D-Alanine:2-oxoglutarate aminotransferase, EC 2.6.1.21
   2-Oxoglutarate-c + D-Alanine-c ⇌ Pyruvate-c + D-Glutamate-c  (cytosol)
   Genes: Malb_1277

3. D-AlanineD-Alanine ligase (ADP-forming), EC 6.3.2.4
   ATP-c + 2 D-Alanine-c → H-e + ADP-c + Phosphate-e + Ala-Ala-c  (cytosol)

Genes: Malb_1277, Malb_1506